One subsystem of Model Exported from COBRA Toolbox (ashi198/FBA_analysis), a genome-scale metabolic model of an organism or community that the file does not name: 4 reactions and 4 genes.

reaction | equation | compartment | EC | gene rule | PMID
Adenine Phosphoribosyltransferase | Adenine + 5-Phospho-alpha-D-ribose 1-diphosphate => AMP + Diphosphate | cytoplasm | 2.4.2.7, 2.4.2.8 | 1A01.fsa_assembly.RAST.CDS.1697 | -
Guanine Phosphoribosyltransferase | Guanine + 5-Phospho-alpha-D-ribose 1-diphosphate => GMP + Diphosphate | cytoplasm | 2.4.2.22, 2.4.2.7, 2.4.2.8 | 1A01.fsa_assembly.RAST.CDS.1330 or 1A01.fsa_assembly.RAST.CDS.1474 | -
Hypoxanthine Phosphoribosyltransferase (Hypoxanthine) | Hypoxanthine + 5-Phospho-alpha-D-ribose 1-diphosphate => IMP + Diphosphate | cytoplasm | 2.4.2.8 | 1A01.fsa_assembly.RAST.CDS.1330 | -
uracil phosphoribosyltransferase | 5-Phospho-alpha-D-ribose 1-diphosphate + uracil => Diphosphate + UMP | cytoplasm | 2.4.2.9 | 1A01.fsa_assembly.RAST.CDS.1570 | -

Genes: 1A01.fsa_assembly.RAST.CDS.1697, 1A01.fsa_assembly.RAST.CDS.1330, 1A01.fsa_assembly.RAST.CDS.1474, 1A01.fsa_assembly.RAST.CDS.1570

Subsystem: Nucleotide salvage pathway